360807.0 (lanl/friendlyNets): Folate biosynthesis
Organism: Roseburia inulinivorans
9 reactions and 5 genes.
The model file names no subsystems; reactions are grouped by the subsystem or pathway that their identifiers have in BiGG, VMH, KEGG or MetaCyc, so a group may be only a fragment of its pathway.

- 6-hydroxymethyl dihydropterin + ATP => AMP + H+ + 2-Amino-4-hydroxy-6-hydroxymethyl-7-8-dihydropteridinediphosphate in the cytosol. ATP:2-amino-4-hydroxy-6-hydroxymethyl-7,8-dihydropteridine 6'-pyrophosphotransferase (EC 2.7.6.3), encoded by WP_243086000.1.
- ABEE + 2-Amino-4-hydroxy-6-hydroxymethyl-7-8-dihydropteridinediphosphate => PPi + H+ + Dihydropteroate in the cytosol. 2-amino-4-hydroxy-6-hydroxymethyl-7,8-dihydropteridine-diphosphate:4-aminobenzoate 2-amino-4-hydroxydihydropteridine-6-methenyltransferase (EC 2.5.1.15), encoded by WP_243086000.1 or WP_118579939.1.
- ABEE + 6-hydroxymethyl dihydropterin <=> H2O + Dihydropteroate in the cytosol. 2-amino-4-hydroxy-6-hydroxymethyl-7,8-dihydropteridine:4-aminobenzoate 2-amino-4-hydroxydihydropteridine-6-methenyltransferase (EC 2.5.1.15), encoded by WP_243086000.1 or WP_118579939.1.
- ATP + L-Glutamate + Dihydropteroate => ADP + Phosphate + H+ + Dihydrofolate in the cytosol. 7,8-dihydropteroate:L-glutamate ligase (ADP-forming) (EC 6.3.2.12, 6.3.2.17), encoded by (WP_118583222.1 or WP_055302091.1) and (WP_118583222.1 or WP_055302091.1).
- H2O + GTP => Formamidopyrimidine nucleoside triphosphate in the cytosol. GTP 8,9-hydrolase (EC 3.5.4.16), encoded by WP_118579933.1.
- Formamidopyrimidine nucleoside triphosphate + H2O <=> Formate + 2,5-Diaminopyrimidine nucleoside triphosphate + H+ in the cytosol. formamidopyrimidine nucleoside triphosphate amidohydrolase (EC 3.5.4.16), encoded by WP_118579933.1.
- 2,5-Diaminopyrimidine nucleoside triphosphate <=> 2,5-Diamino-6-(5'-triphosphoryl-3',4'-trihydroxy-2'-oxopentyl)- amino-4-oxopyrimidine in the cytosol. 2,5-Diaminopyrimidine nucleoside triphosphate mutase (EC 3.5.4.16), encoded by WP_118579933.1.
- 2,5-Diamino-6-(5'-triphosphoryl-3',4'-trihydroxy-2'-oxopentyl)- amino-4-oxopyrimidine => 7,8-Dihydroneopterin 3'-triphosphate + H2O in the cytosol. 2-Amino-4-hydroxy-6-(erythro-1,2,3-trihydroxypropyl) dihydropteridine triphosphate hydrolase (EC 3.5.4.16), encoded by WP_118579933.1.
- ATP + L-Glutamate + Tetrahydrofolate => THF-L-glutamate + ADP + Phosphate + H+ in the cytosol. Tetrahydrofolate:L-glutamate gamma-ligase (ADP-forming) (EC 6.3.2.17), encoded by WP_118583222.1 or WP_055302091.1.

Genes: WP_243086000.1, WP_118579939.1, WP_118579933.1, WP_118583222.1, WP_055302091.1